Transport [p, m] in Saccharomyces cerevisiae S288C
Subsystem of The Consensus Genome-Scale Metabolic Model of Yeast (vttresearch/Comp2GPR), a genome-scale metabolic model of Saccharomyces cerevisiae S288C. It holds 5 reactions.

- propionyl-CoA [peroxisome] ⇌ propionyl-CoA [mitochondrion]. propionyl-CoA transport, mitochondrial, no gene assigned. added for FA ester pathways (PR #190)
- butanoyl-CoA [peroxisome] ⇌ butanoyl-CoA [mitochondrion]. butyryl-CoA transport, mitochondrial, no gene assigned. added for FA ester pathways (PR #190)
- hexanoyl-CoA [peroxisome] ⇌ hexanoyl-CoA [mitochondrion]. hexanoyl-CoA transport, mitochondrial, no gene assigned. added for FA ester pathways (PR #190)
- octanoyl-CoA [peroxisome] ⇌ octanoyl-CoA [mitochondrion]. octanoyl-CoA transport, mitochondrial, no gene assigned. added for FA ester pathways (PR #190)
- decanoyl-CoA [peroxisome] ⇌ decanoyl-CoA [mitochondrion]. decanoyl-CoA transport, mitochondrial, no gene assigned. added for FA ester pathways (PR #190)